output (mishakula-group/BioEMMA_article): allantoin degradation to ureidoglycolate II (ammonia producing)
Organism: an organism or community that the file does not name
6 reactions and 3 genes.

- H2O + Allantoin -> Allantoate in the cytosol. Allantoin amidohydrolase (EC 3.5.2.5), encoded by BJKHBEAE_03836.
- H2O + 2 H+ + Allantoate -> CO2 + NH3 + Ureidoglycine in the cytosol. allantoate amidinohydrolase (decarboxylating) (EC 3.5.3.9), encoded by BJKHBEAE_03832.
- H2O + Ureidoglycine <-> NH3 + Ureidoglycolate in the cytosol. Ureidoglycine aminohydrolase (EC 3.5.3.26), encoded by BJKHBEAE_03833.
- 2 H2O + 2 H+ + Allantoate -> CO2 + 2 NH3 + Ureidoglycolate in the cytosol. allantoate amidohydrolase (EC 3.5.3.9), encoded by BJKHBEAE_03832.
- H2O + (R)-Allantoin -> Allantoate in the cytosol. Allantoin amidohydrolase (EC 3.5.2.5), encoded by BJKHBEAE_03836.
- H2O + (S)-(+)-allantoin -> Allantoate in the cytosol. (S)(+)-Allantoin amidohydrolase (EC 3.5.2.5), encoded by BJKHBEAE_03836.

Genes: BJKHBEAE_03832, BJKHBEAE_03836, BJKHBEAE_03833